ecModel_batch (SysBioChalmers/EnzymeConstrained_humanModels): CoA synthesis
Organism: Homo sapiens
4 reactions and 2 genes.

1. Pyrophasphatase (Dephospho Coenzyme A, Extracellular) (DPCOAPPe), EC 3.6.1.9
   H2O + dephospho-CoA -> AMP + 2 H+ + phosphopantetheine  (extracellular)

2. Phosphatase, Extracellular (PAN4PPe), EC 3.1.3.-
   H2O + phosphopantetheine -> Pi + pantetheine  (extracellular)

3. Pantothenate Kinase, Mitochondrial (No1) (PNTKmNo1)
   ATP [mitochondria] + pantothenate [mitochondria] + 0.00013103 prot_Q9BZ23 [extracellular] -> ADP [mitochondria] + H+ [mitochondria] + D-4-phosphopantothenate [mitochondria]
   Genes: PANK2

4. Phosphopantothenate-Cysteine Ligase (No1) (PPNCL3No1)
   ATP [cytosol] + cysteine [cytosol] + D-4-phosphopantothenate [cytosol] + 0.00049603 prot_Q9HAB8 [extracellular] -> (R)-4-phosphopantothenoyl-cysteine [cytosol] + AMP [cytosol] + H+ [cytosol] + PPi [cytosol]
   Genes: PPCS

Genes: PANK2, PPCS